One subsystem of bin25.mdl (vicru93/Community-scale-metabolic-modelling-in-AD), a genome-scale metabolic model of an organism or community that the file does not name: 14 reactions and 17 genes.
The model file names no subsystems; reactions are grouped by the subsystem or pathway that their identifiers have in BiGG, VMH, KEGG or MetaCyc, so a group may be only a fragment of its pathway.

- Succinate [extracellular space] + H+ [extracellular space] ⇌ Succinate [cytosol] + H+ [cytosol]. Transport of succinate, extracellular (EC 2.A.56.-.-), encoded by bin25_IDBA_re-assembly_contigs.fa_assembly.RAST.CDS.875 and bin25_IDBA_re-assembly_contigs.fa_assembly.RAST.CDS.875_mRNA. MetaNetX MNXR104622.
- H+ [extracellular space] + K+ [extracellular space] ⇌ H+ [cytosol] + K+ [cytosol]. potassium irreversible transport via proton symporter (EC 2.A.37.-.-), encoded by (bin25_IDBA_re-assembly_contigs.fa_assembly.RAST.CDS.1157_mRNA and bin25_IDBA_re-assembly_contigs.fa_assembly.RAST.CDS.1157) or (bin25_IDBA_re-assembly_contigs.fa_assembly.RAST.CDS.1158 and bin25_IDBA_re-assembly_contigs.fa_assembly.RAST.CDS.812_mRNA and bin25_IDBA_re-assembly_contigs.fa_assembly.RAST.CDS.812 and bin25_IDBA_re-assembly_contigs.fa_assembly.RAST.CDS.1158_mRNA). MetaNetX MNXR100951.
- H+ [cytosol] + Na+ [extracellular space] ⇌ H+ [extracellular space] + Na+ [cytosol]. Proton sodium antiport, encoded by bin25_IDBA_re-assembly_contigs.fa_assembly.RAST.CDS.1050 and bin25_IDBA_re-assembly_contigs.fa_assembly.RAST.CDS.821 and bin25_IDBA_re-assembly_contigs.fa_assembly.RAST.CDS.821_mRNA and bin25_IDBA_re-assembly_contigs.fa_assembly.RAST.CDS.1226 and bin25_IDBA_re-assembly_contigs.fa_assembly.RAST.CDS.1226_mRNA and bin25_IDBA_re-assembly_contigs.fa_assembly.RAST.CDS.1050_mRNA. MetaNetX MNXR101803.
- H+ [extracellular space] + HYXN [extracellular space] ⇌ H+ [cytosol] + HYXN [cytosol]. Hypoxanthine ion-coupled transport, encoded by bin25_IDBA_re-assembly_contigs.fa_assembly.RAST.CDS.1725_mRNA and bin25_IDBA_re-assembly_contigs.fa_assembly.RAST.CDS.1725. MetaNetX MNXR100748.
- H+ [extracellular space] + Uracil [extracellular space] ⇌ H+ [cytosol] + Uracil [cytosol]. Uracil permease (EC 2.A.40.-.-), encoded by bin25_IDBA_re-assembly_contigs.fa_assembly.RAST.CDS.824 or bin25_IDBA_re-assembly_contigs.fa_assembly.RAST.CDS.824. MetaNetX MNXR105148.
- Pyruvate [extracellular space] + H+ [extracellular space] ⇌ Pyruvate [cytosol] + H+ [cytosol]. pyruvate reversible transport via proton symport, no gene assigned. MetaNetX MNXR103385.
- NH3 [extracellular space] ⇌ NH3 [cytosol]. Ammonia transport via diffusion, no gene assigned. Rhea 28749; MetaNetX MNXR101950.
- Ethanol [cytosol] ⇌ Ethanol [extracellular space]. ethanol transport via diffusion (extracellular to periplasm), no gene assigned. MetaNetX MNXR97980.
- Sulfite [cytosol] ⇌ Sulfite [extracellular space]. sulfite transport via diffusion (extracellular to periplasm), no gene assigned. MetaNetX MNXR104460.
- S-Adenosyl-L-methionine [extracellular space] + H+ [extracellular space] → S-Adenosyl-L-methionine [cytosol] + H+ [cytosol]. S-adenosylmethionine permease SAM3, no gene assigned. MetaNetX MNXR95810.
- H+ [extracellular space] + Thiamin [extracellular space] → Thiamin [cytosol] + H+ [cytosol]. Thiamine transporter, no gene assigned. MetaNetX MNXR138863.
- H+ [extracellular space] + 5-Aminolevulinate [extracellular space] → H+ [cytosol] + 5-Aminolevulinate [cytosol]. GABA-specific permease, no gene assigned. MetaNetX MNXR95061.
- NADP [extracellular space] → NADP [cytosol]. NADP transporter, no gene assigned. MetaNetX MNXR101896.
- H2O [cytosol] + ATP [cytosol] + Co2+ [extracellular space] → ADP [cytosol] + Phosphate [cytosol] + H+ [cytosol] + Co2+ [cytosol]. Cobalt-ABC transport, no gene assigned. MetaNetX MNXR96862.

Genes: bin25_IDBA_re-assembly_contigs.fa_assembly.RAST.CDS.875, bin25_IDBA_re-assembly_contigs.fa_assembly.RAST.CDS.875_mRNA, bin25_IDBA_re-assembly_contigs.fa_assembly.RAST.CDS.1157_mRNA, bin25_IDBA_re-assembly_contigs.fa_assembly.RAST.CDS.1157, bin25_IDBA_re-assembly_contigs.fa_assembly.RAST.CDS.1158, bin25_IDBA_re-assembly_contigs.fa_assembly.RAST.CDS.812_mRNA, bin25_IDBA_re-assembly_contigs.fa_assembly.RAST.CDS.812, bin25_IDBA_re-assembly_contigs.fa_assembly.RAST.CDS.1158_mRNA, bin25_IDBA_re-assembly_contigs.fa_assembly.RAST.CDS.1050, bin25_IDBA_re-assembly_contigs.fa_assembly.RAST.CDS.821, bin25_IDBA_re-assembly_contigs.fa_assembly.RAST.CDS.821_mRNA, bin25_IDBA_re-assembly_contigs.fa_assembly.RAST.CDS.1226, bin25_IDBA_re-assembly_contigs.fa_assembly.RAST.CDS.1226_mRNA, bin25_IDBA_re-assembly_contigs.fa_assembly.RAST.CDS.1050_mRNA, bin25_IDBA_re-assembly_contigs.fa_assembly.RAST.CDS.1725_mRNA, bin25_IDBA_re-assembly_contigs.fa_assembly.RAST.CDS.1725, bin25_IDBA_re-assembly_contigs.fa_assembly.RAST.CDS.824

Subsystem: Transport, extracellular